Propanoate metabolism in Limosilactobacillus fermentum
Subsystem of Lactobacillus fermentum NB-22 (Tjmoutinho/Lactobacillus), a genome-scale metabolic model of Limosilactobacillus fermentum. It holds 9 reactions and 11 genes.
The model file names no subsystems; reactions are grouped by the subsystem or pathway that their identifiers have in BiGG, VMH, KEGG or MetaCyc, so a group may be only a fragment of its pathway.

reaction | equation | compartment | EC | gene rule | PMID
rxn00678_c: (S)-2-Methyl-3-oxopropanoyl-CoA:pyruvate carboxyltransferase | Pyruvate + D-methylmalonyl-CoA <-> Oxaloacetate + Propionyl-CoA | cytosol | 2.1.3.1 | 1408443_._3_._peg_._984 | -
rxn00258_c: Malonyl-CoA:pyruvate carboxytransferase | Pyruvate + Malonyl-CoA <-> Acetyl-CoA + Oxaloacetate | cytosol | 2.1.3.1 | 1408443_._3_._peg_._984 | -
rxn00670_c: propanoyl-CoA:phosphate propanoyltransferase | Phosphate + Propionyl-CoA <-> CoA + Propionyl phosphate | cytosol | 2.3.1.-, 2.3.1.222, 2.3.1.8 | 1408443_._3_._peg_._91 | -
rxn00985_c: ATP:propanoate phosphotransferase | ATP + Propionate <-> ADP + Propionyl phosphate | cytosol | 2.7.2.1, 2.7.2.15 | 1408443_._3_._peg_._145 | -
rxn00532_c: 3-oxopropanoate:NADP+ oxidoreductase (CoA-malonylating) | NADP + CoA + 3-Oxopropanoate <-> NADPH + H+ + Malonyl-CoA | cytosol | 1.2.1.-, 1.2.1.18, 1.2.1.75 | 1408443_._3_._peg_._935 | -
rxn01995_c: (S)-Methylmalonyl-CoA hydrolase | H2O + D-methylmalonyl-CoA <-> CoA + H+ + Methylmalonate | cytosol | 3.1.2.17 | 1408443_._3_._peg_._1589 | -
rxn01710_c: Propane-1,3-diol:NAD+ 1-oxidoreductase | NADH + H+ + Propanal <-> NAD + Optal | cytosol | 1.1.1.1, 1.1.1.202 | 1408443_._3_._peg_._1388 | -
rxn00741_c: 2-Hydroxybutyrate:NAD+ oxidoreductase | NAD + 2-Hydroxybutyrate <-> NADH + H+ + 2-Oxobutyrate | cytosol | 1.1.1.27 | 1408443_._3_._peg_._1127 or 1408443_._3_._peg_._1473 or 1408443_._3_._peg_._1715 or 1408443_._3_._peg_._1866 or 1408443_._3_._peg_._711 | -
rxn04794_c: propanoyl-CoA:formate C-propanoyltransferase | CoA + 2-Oxobutyrate -> Formate + Propionyl-CoA | cytosol | 2.3.1.-, 2.3.1.54 | - | -

Genes: 1408443_._3_._peg_._984, 1408443_._3_._peg_._935, 1408443_._3_._peg_._91, 1408443_._3_._peg_._145, 1408443_._3_._peg_._1589, 1408443_._3_._peg_._1388, 1408443_._3_._peg_._1127, 1408443_._3_._peg_._1473, 1408443_._3_._peg_._1715, 1408443_._3_._peg_._1866, 1408443_._3_._peg_._711